iCre1355_hetero (FarukEfe/McMasterU-iGEM-2025-Modelling): Transport, eyespot
Organism: Chlamydomonas reinhardtii
12 reactions.

1. acetyl-CoA transport (eyespot)
   Acetyl-CoA [chloroplast] <=> Acetyl-CoA [eyespot]

2. acetate transport, eyespot
   Acetate [chloroplast] <=> Acetate [eyespot]

3. CoA transport (eyespot)
   CoA [chloroplast] <=> CoA [eyespot]

4. water transport, eyespot
   H2O [chloroplast] <=> H2O [eyespot]

5. Hexadecanoate (n-C16:0) transport, eyespot
   Hexadecanoate (n-C16:0) [chloroplast] <=> Hexadecanoate (n-C16:0) [eyespot]

6. hydrogen transport, eyespot
   H+ [chloroplast] <=> H+ [eyespot]

7. nadh transport, eyespot
   NADH [chloroplast] <=> NADH [eyespot]

8. nadph transport, eyespot
   NADPH [chloroplast] <=> NADPH [eyespot]

9. nadp transport, eyespot
   NADP+ [chloroplast] <=> NADP+ [eyespot]

10. nad transport, eyespot
   NAD+ [chloroplast] <=> NAD+ [eyespot]

11. palmitoyl-CoA transport (eyespot)
   Palmitoyl-CoA (n-C16:0CoA) [chloroplast] <=> Palmitoyl-CoA (n-C16:0CoA) [eyespot]

12. retinal transport (eyespot)
   all-trans-Retinal [chloroplast] <=> all-trans-Retinal [eyespot]